iCTH736 (maranasgroup/iCTH669): Pantothenate and CoA biosynthesis
Organism: an organism or community that the file does not name
5 reactions and 3 genes.
The model file names no subsystems; reactions are grouped by the subsystem or pathway that their identifiers have in BiGG, VMH, KEGG or MetaCyc, so a group may be only a fragment of its pathway.

- 3 Aminopropanal c + H2O_c + NAD_c -> beta Alanine c + 2 H plus c + NADH_c in the cytosol. Aldehyde dehydrogenase  3 aminopropanal  NAD (EC 1.2.1.3, 1.2.1.5, 1.2.1.19), encoded by CLO1313_RS14795_CDS_1 [CLO1313_RS14795].
- ATP_c + Pantetheine_c -> ADP_c + H plus c + Phosphopantetheine_c in the cytosol. ATP:pantetheine 4'-phosphotransferase (EC 2.7.1.33, 2.7.1.34), encoded by CLO1313_RS00905_CDS_1 [CLO1313_RS00905]. Rhea 22472, 22473, 22474, 22475; KEGG R02971; MetaNetX MNXR5843.
- ATP_c + N Pantothenoylcysteine c -> R 4 Phosphopantothenoyl L cysteine c + ADP_c + H plus c in the cytosol. ATP:pantothenoyl-L-cysteine 4'-phosphotransferase (EC 2.7.1.33), encoded by CLO1313_RS00905_CDS_1 [CLO1313_RS00905]. KEGG R04391; MetaNetX MNXR15661.
- 3 Methyl 2 oxobutanoate c + 5 10 Methylenetetrahydrofolate c + H2O_c -> 2 Dehydropantoate c + Tetrahydrofolate_c in the cytosol. 5,10-Methylenetetrahydrofolate:3-methyl-2-oxobutanoate hydroxymethyltransferase (EC 2.1.2.11), encoded by GenBank_3__methyl__2__oxobutanoate_hydroxymethyltransferase. Rhea 11824, 11825, 11826, 11827; KEGG R01226; MetaNetX MNXR101702.
- 2 Dehydropantoate c -> 3 Methyl 2 oxobutanoate c + formaldehyde in the cytosol. 2-dehydropantoate formaldehyde-lyase (3-methyl-2-oxobutanoate-forming) (EC 2.1.2.11), encoded by GenBank_3__methyl__2__oxobutanoate_hydroxymethyltransferase. Rhea 23276, 23277, 23278, 23279; KEGG R01216; MetaNetX MNXR94792.

Genes: CLO1313_RS14795_CDS_1, CLO1313_RS00905_CDS_1, GenBank_3__methyl__2__oxobutanoate_hydroxymethyltransferase